Lactobacillus acetotolerans strain NBRC 13120 (Tjmoutinho/Lactobacillus): Chloroalkane and chloroalkene degradation
Organism: Lactobacillus acetotolerans
3 reactions and 2 genes.
The model file names no subsystems; reactions are grouped by the subsystem or pathway that their identifiers have in BiGG, VMH, KEGG or MetaCyc, so a group may be only a fragment of its pathway.

1. trans-3-Chloro-2-propene-1-ol:NAD+ oxidoreductase (rxn14054_c), EC 1.1.1.1
   NAD + trans-3-Chloro-2-propene-1-ol ⇌ NADH + H+ + 3-Chloroallyl aldehyde  (cytosol)
   Genes: 1600_._4_._peg_._1381

2. cis-3-Chloro-2-propene-1-ol:NAD+ oxidoreductase (rxn14089_c), EC 1.1.1.1
   NAD + cis-3-Chloro-2-propene-1-ol ⇌ NADH + H+ + cis-3-Chloroallyl aldehyde  (cytosol)
   Genes: 1600_._4_._peg_._1381

3. dichloromethane chloride-lyase (adding H2O; chloride-hydrolysing; formaldehyde-forming) (rxn00428_c), EC 4.5.1.3
   H2O + Dichloromethane ⇌ Formaldehyde + 2 H+ + 2 Cl-  (cytosol)
   Genes: 1600_._4_._peg_._1231

Genes: 1600_._4_._peg_._1381, 1600_._4_._peg_._1231